KBase model GCF_000020145.1: Cysteine and methionine metabolism
Organism: Elusimicrobium minutum Pei191
11 reactions and 7 genes.
The model file names no subsystems; reactions are grouped by the subsystem or pathway that their identifiers have in BiGG, VMH, KEGG or MetaCyc, so a group may be only a fragment of its pathway.

1. acetyl-CoA:L-serine O-acetyltransferase, EC 2.3.1.30
   Acetyl-CoA + L-Serine → CoA + O-Acetyl-L-serine  (cytosol)
   Genes: EMIN_RS08090

2. O3-acetyl-L-serine:hydrogen-sulfide 2-amino-2-carboxyethyltransferase, EC 2.5.1.47, 2.5.1.65
   H2S + O-Acetyl-L-serine → Acetate + L-Cysteine  (cytosol)
   Genes: EMIN_RS00125

3. L-Cysteine hydrogen-sulfide-lyase (deaminating; pyruvate-forming), EC 4.1.99.1, 4.4.1.1, 4.4.1.28
   H2O + L-Cysteine → NH3 + Pyruvate + H+ + H2S  (cytosol)
   Genes: EMIN_RS04710

4. O4-succinyl-L-homoserine:hydrogen sulfide S-(3-amino-3-carboxypropyl)transferase, EC 2.5.1.-, 2.5.1.48
   H2S + O-Succinyl-L-homoserine → Succinate + Homocysteine  (cytosol)
   Genes: EMIN_RS01450

5. 5-Methyltetrahydrofolate:L-homocysteine S-methyltransferase, EC 2.1.1.13
   Homocysteine + 5-Methyltetrahydrofolate → L-Methionine + Tetrahydrofolate  (cytosol)

6. ATP:L-methionine S-adenosyltransferase, EC 2.5.1.6
   H2O + ATP + L-Methionine → Phosphate + PPi + S-Adenosyl-L-methionine + H+  (cytosol)
   Genes: EMIN_RS06345

7. L-methionine:oxidized-thioredoxin S-oxidoreductase, EC 1.8.4.13, 1.8.4.14
   H2O + L-Methionine + trdox ⇌ L-Methionine S-oxide + trdrd  (cytosol)
   Genes: EMIN_RS07045

8. O-acetyl-L-homoserine acetate-lyase (L-homocysteine forming)
   H2S2O3 + O-Acetyl-L-homoserine + trdrd → Acetate + H+ + Sulfite + Homocysteine + trdox  (cytosol)
   Genes: EMIN_RS01450

9. O-acetyl-L-homoserine:hydrogen sulfide S-(3-amino-3-carboxypropyl)transferase, EC 2.5.1.49, 4.2.99.10
   H2S + O-Acetyl-L-homoserine → Acetate + Homocysteine  (cytosol)
   Genes: EMIN_RS01450

10. Succinyl-CoA:L-homoserine O-succinyltransferase, EC 2.3.1.46
   Succinyl-CoA + L-Homoserine → CoA + O-Succinyl-L-homoserine  (cytosol)
   Genes: EMIN_RS01445

11. S-Adenosyl-L-homocysteine hydrolase, EC 3.3.1.1
   H2O + S-Adenosyl-homocysteine → Homocysteine + Adenosine  (cytosol)

Genes: EMIN_RS08090, EMIN_RS00125, EMIN_RS01450, EMIN_RS04710, EMIN_RS06345, EMIN_RS07045, EMIN_RS01445